Methionine Metabolism in Mycobacterium tuberculosis H37Rv
Subsystem of ecMycoModel_max (Blanka-Izso/GECKO), a genome-scale metabolic model of Mycobacterium tuberculosis H37Rv. It holds 23 reactions and 15 genes.
The model file names no subsystems; reactions are grouped by the subsystem or pathway that their identifiers have in BiGG, VMH, KEGG or MetaCyc, so a group may be only a fragment of its pathway.

- S-Adenosyl-L-homocysteine + H2O + 1.0696 prot_Rv0091 -> Adenine + S-Ribosyl-L-homocysteine in the cytosol. S-adenosylhomocysteine nucleosidase (EC 3.2.2.9), encoded by mtn [Rv0091].
- S-Adenosyl-L-homocysteine + H2O + 19.1006 prot_Rv3248c -> Adenosine + L-Homocysteine in the cytosol. Adenosylhomocysteinase (EC 3.3.1.1), encoded by sahH [Rv3248c].
- Adenosine + L-Homocysteine + 0.00226364 prot_Rv3248c -> S-Adenosyl-L-homocysteine + H2O in the cytosol. Adenosylhomocysteinase (reversible) (EC 3.3.1.1), encoded by sahH [Rv3248c].
- L-Homocysteine + L-Serine + 0.346396 prot_Rv1077 -> L-Cystathionine + H2O in the cytosol. Cystathionine beta synthase (EC 4.2.1.22), encoded by cbs [Rv1077].
- L-Cystathionine + H2O + 0.262233 prot_Rv0075 -> L-Homocysteine + Ammonium + Pyruvate in the cytosol. Cystathionine b-lyase (EC 4.4.1.8), encoded by Rv0075.
- S-Adenosyl-L-methionine + L-Homocysteine + 23.0936 prot_Rv2458 -> S-Adenosyl-L-homocysteine + H+ + L-Methionine in the cytosol. Homocysteine S-methyltransferase (EC 2.1.1.10), encoded by mmuM [Rv2458].
- ATP + H2O + L-Methionine + 1.5943 prot_Rv1392 -> S-Adenosyl-L-methionine + Phosphate + Diphosphate in the cytosol. Methionine adenosyltransferase (EC 2.5.1.6), encoded by metK [Rv1392].
- Hydrogen peroxide + L-Methionine -> H2O + L-Methionine Sulfoxide in the cytosol. Methionine oxidation (spontaneous), no gene assigned.
- L-Methionine Sulfoxide + Reduced thioredoxin + 0.406429 prot_Rv0137c -> H2O + L-Methionine + Oxidized thioredoxin in the cytosol. L-methionine-S-oxide reductase (EC 1.8.4.14, 1.8.4.13), encoded by msrA [Rv0137c].
- Hydrogen peroxide + L-Methionine -> H2O + L-methionine-R-sulfoxide in the cytosol. Methionine oxidation 2 (spontaneous), no gene assigned.
- L-methionine-R-sulfoxide + Reduced thioredoxin + 0.303929 prot_Rv2674 -> H2O + L-Methionine + Oxidized thioredoxin in the cytosol. L-methionine-R-sulfoxide reductase (EC 1.8.4.14), encoded by msrB [Rv2674].
- 5-Methyltetrahydrofolate + L-Homocysteine + 2.72042 prot_Rv1133c + 4.34577 prot_Rv2124c -> H+ + L-Methionine + 5,6,7,8-Tetrahydrofolate in the cytosol. Methionine synthase (EC 2.1.1.13), encoded by metH [Rv2124c] and metE [Rv1133c].
- L-Homocysteine + 5 Methyltetrahydropteroyltri L glutamate + 50.358 prot_Rv1133c -> Tetrahydropteroyltri L glutamate + L-Methionine in the cytosol. 5 methyltetrahydropteroyltriglutamate homocysteine S methyltransferase (EC 2.1.1.14), encoded by metE [Rv1133c].
- L-Cystathionine + H2O + 0.271535 prot_Rv2294 -> L-Homocysteine + Ammonium + Pyruvate in the cytosol. Cystathionine b-lyase (EC 4.4.1.8), encoded by Rv2294.
- L-Cystathionine + H+ + Succinate + 0.0940794 prot_Rv1079 -> L-Cysteine + O-Succinyl-L-homoserine in the cytosol. O-succinylhomoserine lyase (L-cysteine) (reversible) (EC 2.5.1.48), encoded by metB [Rv1079].
- L-Cysteine + O-Succinyl-L-homoserine + 0.0940794 prot_Rv1079 -> L-Cystathionine + H+ + Succinate in the cytosol. O-succinylhomoserine lyase (L-cysteine) (EC 2.5.1.48), encoded by metB [Rv1079].
- 2-Oxobutanoate + H+ + Ammonium + Succinate + 14.2295 prot_Rv1079 -> H2O + O-Succinyl-L-homoserine in the cytosol. O succinylhomoserine lyase  elimination   reversible (reversible) (EC 4.2.99.9, 2.5.1.48), encoded by metB [Rv1079].
- Hydrogen sulfide + O-Succinyl-L-homoserine + 0.0995041 prot_Rv0391 -> H+ + L-Homocysteine + Succinate in the cytosol. O-succinylhomoserine lyase (H2S) (EC 2.5.1.48, 2.5.1.-), encoded by metZ [Rv0391].
- H2O + O-Succinyl-L-homoserine + 14.2295 prot_Rv1079 -> 2-Oxobutanoate + H+ + Ammonium + Succinate in the cytosol. O succinylhomoserine lyase  elimination   reversible (EC 4.2.99.9, 2.5.1.48), encoded by metB [Rv1079].
- O Acetyl L homoserine + Hydrogen sulfide + 0.0548264 prot_Rv3340 -> Acetate + H+ + L-Homocysteine in the cytosol. O acetylhomoserine  thiol  lyase (EC 2.5.1.49), encoded by metC [Rv3340].
- Acetyl-CoA + L-Homoserine + 0.0905464 prot_Rv3341 -> O Acetyl L homoserine + CoA in the cytosol. Homoserine O trans acetylase (EC 2.3.1.31), encoded by metA [Rv3341].
- O Acetyl L homoserine + CoA + 0.0905464 prot_Rv3341 -> Acetyl-CoA + L-Homoserine in the cytosol. Homoserine O trans acetylase (reversible) (EC 2.3.1.31), encoded by metA [Rv3341].
- L-Homoserine + Succinyl-CoA -> CoA + O-Succinyl-L-homoserine in the cytosol. Homoserine O-succinyltransferase (EC 2.3.1.46), no gene assigned.

Genes: mtn, sahH, metC, Rv0075, Rv2294, cbs, mmuM, metA, metK, metH, metE, msrA, msrB, metB, metZ